# Cardiolipin Biosynthesis CL(18:2(9Z,12Z)/16:0/16:1(9Z)/20:5(5Z,8Z,11Z,14Z,17Z)) (SMP0216862)

Organism: Homo sapiens
Category: Metabolite Pathway / Metabolic

## Description
Cardiolipin (CL) is an important component of the inner mitochondrial membrane where it constitutes about 20% of the total lipid composition. It is essential for the optimal function of numerous enzymes that are involved in mitochondrial energy metabolism (Wikipedia). Cardiolipin biosynthesis occurs mainly in the mitochondria, but there also exists an alternative synthesis route for CDP-diacylglycerol that takes place in the endoplasmic reticulum. This second route may supplement this pathway. All membrane-localized enzymes are coloured dark green in the image. First, dihydroxyacetone phosphate (or glycerone phosphate) from glycolysis is used by the cytosolic enzyme glycerol-3-phosphate dehydrogenase [NAD(+)] to synthesize sn-glycerol 3-phosphate. Second, the mitochondrial outer membrane enzyme glycerol-3-phosphate acyltransferase esterifies an acyl-group to the sn-1 position of sn-glycerol 3-phosphate to form 1-acyl-sn-glycerol 3-phosphate (lysophosphatidic acid or LPA). Third, the enzyme 1-acyl-sn-glycerol-3-phosphate acyltransferase converts LPA into phosphatidic acid (PA or 1,2-diacyl-sn-glycerol 3-phosphate) by esterifying an acyl-group to the sn-2 position of the glycerol backbone. PA is then transferred to the inner mitochondrial membrane to continue cardiolipin synthesis. Fourth, magnesium-dependent phosphatidate cytidylyltransferase catalyzes the conversion of PA into CDP-diacylglycerol. Fifth, CDP-diacylglycerol--glycerol-3-phosphate 3-phosphatidyltransferase synthesizes phosphatidylglycerophosphate (PGP). Sixth, phosphatidylglycerophosphatase and protein-tyrosine phosphatase dephosphorylates PGP to form phosphatidylglycerol (PG). Last, cardiolipin synthase catalyzes the synthesis of cardiolipin by transferring a phosphatidyl group from a second CDP-diacylglycerol to PG. It requires a divalent metal cation cofactor.

## References
PMID 16678169, PMID 21173190, PMID 22409430, PMID 18238778, PMID 24549054, PMID 7772607, PMID 14702039, PMID 17974005